Histidine metabolism in Bacteroides uniformis
Subsystem of 820.5511 (emmamglass/PATHGENN), a genome-scale metabolic model of Bacteroides uniformis. It holds 14 reactions and 18 genes.
The model file names no subsystems; reactions are grouped by the subsystem or pathway that their identifiers have in BiGG, VMH, KEGG or MetaCyc, so a group may be only a fragment of its pathway.
Identifiers like bun:Bun01g_33870 are KEGG genes, often of other species, which seem to stand in for this genome's matching genes.

1. Phosphoribosyladenosine Triphosphate:Pyrophosphate Phosphoribosyltransferase (rxn19213_c), EC 2.4.2.17
   ATP + PRPP => Phosphoribosyl-ATP + PPi + H+  (cytosol)
   Genes: bun:Bun01g_33870

2. Phosphoribosyl-Atp Pyrophosphatase (rxn19898_c), EC 3.6.1.31
   H2O + Phosphoribosyl-ATP => Phosphoribosyl-AMP + PPi + 2 H+  (cytosol)
   Genes: bun:Bun01g_31450

3. 1-(5-phospho-D-ribosyl)-AMP 1,6-hydrolase (rxn30697_c), EC 3.5.4.19
   H2O + Phosphoribosyl-AMP <=> phosphoribosylformiminoaicar-phosphate  (cytosol)
   Genes: bun:Bun01g_31450

4. 1-(5-Phosphoribosyl)-5-[(5-Phosphoribosylamino)Methylideneamino]Imidazole-4-Carboxamide Ketol-Isomerase (rxn20608_c), EC 5.3.1.16
   phosphoribosylformiminoaicar-phosphate <=> phosphoribulosylformimino-AICAR-phosphate  (cytosol)
   Genes: bun:Bun01g_31470

5. GLUTAMIDOTRANS-RXN (rxn19830_c), EC 2.4.2.-, 4.1.3.-, 4.3.2.10
   phosphoribulosylformimino-AICAR-phosphate + L-Glutamine => L-Glutamate + H+ + D-erythro-imidazol-glycerol-phosphate + AICAR  (cytosol)
   Genes: bun:Bun01g_31460 or rsy:RSUY_05230 or bun:Bun01g_31480

6. 5-Amino-2-oxopentanoate:2-oxoglutarate aminotransferase (rxn38148_c), EC 2.6.1.9
   imidazole acetol-phosphate + L-Glutamate <=> L-histidinol-phosphate + 2-Oxoglutarate  (cytosol)
   Genes: bun:Bun01g_33850 or bun:Bun01g_09770

7. HISTIDPHOS-RXN (rxn30698_c), EC 3.1.3.15
   H2O + L-histidinol-phosphate => L-Histidinol + Phosphate  (cytosol)
   Genes: bun:Bun01g_33840 or bun:Bun01g_17160 or bun:Bun01g_21200

8. Histidinol dehydrogenase (rxn19896_c), EC 1.1.1.23
   NAD + L-Histidinol <=> NADH + H+ + L-Histidinal  (cytosol)
   Genes: bun:Bun01g_33860 or tpi:TREPR_3204

9. Histidinal dehydrogenase (rxn19892_c), EC 1.1.1.23
   L-Histidinal + H2O + NAD <=> L-Histidine + NADH + 2 H+  (cytosol)
   Genes: bun:Bun01g_33860 or tpi:TREPR_3204

10. L-Histidine Ammonia-Lyase (Urocanate-Forming) (rxn00867_c), EC 4.3.1.3
   L-Histidine => Urocanate + NH3  (cytosol)
   Genes: bun:Bun01g_11790

11. 4,5-Dihydro-4-oxo-5-imidazolepropanoate hydro-lyase (rxn02085_c), EC 4.2.1.49
   4-Imidazolone-5-propanoate <=> Urocanate + H2O  (cytosol)
   Genes: bun:Bun01g_11750

12. 5-Formiminotetrahydrofolate:L-glutamate N-formiminotransferase (rxn01641_c), EC 2.1.2.5
   5-Formiminotetrahydrofolate + L-Glutamate <=> N-Formimino-L-glutamate + Tetrahydrofolate  (cytosol)
   Genes: bun:Bun01g_11760 or muc:MuYL_1012

13. D-erythro-1-(Imidazol-4-yl)glycerol 3-phosphate hydro-lyase (rxn30708_c), EC 4.2.1.19
   D-erythro-imidazol-glycerol-phosphate => H2O + imidazole acetol-phosphate  (cytosol)
   Genes: bun:Bun01g_33840

14. 4-imidazolone-5-propanoate amidohydrolase (rxn01642_c), EC 3.5.2.7
   H2O + 4-Imidazolone-5-propanoate => N-Formimino-L-glutamate  (cytosol)
   Genes: bun:Bun01g_11770